AGORA2 Streptococcus pneumoniae GA47794: Cholesterol metabolism
Organism: Streptococcus pneumoniae GA47794
3 reactions and 2 genes.

- Dimethylallyl diphosphate + Isopentenyl diphosphate => Geranyl diphosphate + Diphosphate in the cytosol. Dimethylallyltranstransferase (EC 2.5.1.1), encoded by unknown genes and CN84_RS08320 and unknown gene.
- Geranyl diphosphate + Isopentenyl diphosphate => Farnesyl diphosphate + Diphosphate in the cytosol. Geranyltranstransferase (EC 2.5.1.10), encoded by unknown gene and CN84_RS08320 and unknown genes.
- Farnesyl diphosphate + Isopentenyl diphosphate => Diphosphate + trans,trans,cis-Geranylgeranyl diphosphate in the cytosol. Farnesyltranstransferase (Trans, Trans, Cis-Geranylgeranyl Diphosphate-Generating) (EC 2.5.1.-), encoded by CN84_RS04170.

Genes: CN84_RS08320, CN84_RS04170